Pyruvate metabolism in Lacticaseibacillus casei LcA
Subsystem of Lactobacillus casei LcA strain Actimel (Tjmoutinho/Lactobacillus), a genome-scale metabolic model of Lacticaseibacillus casei LcA. It holds 11 reactions and 22 genes.
The model file names no subsystems; reactions are grouped by the subsystem or pathway that their identifiers have in BiGG, VMH, KEGG or MetaCyc, so a group may be only a fragment of its pathway.

- 2 Cytochrome c3+ + D-Lactate <=> Pyruvate + 2 H+ + 2 Cytochrome c2+ in the cytosol. (R)-Lactate:ferricytochrome-c 2-oxidoreductase (EC 1.1.2.4), encoded by 1312920_._5_._peg_._143 or 1312920_._5_._peg_._2346 or 1312920_._5_._peg_._655.
- O2 + Phosphate + Pyruvate + H+ => CO2 + H2O2 + Acetylphosphate in the cytosol. Pyruvate:oxygen 2-oxidoreductase (phosphorylating) (EC 1.2.3.3), encoded by 1312920_._5_._peg_._2000 or 1312920_._5_._peg_._2332.
- NAD + D-Lactate <=> NADH + Pyruvate + H+ in the cytosol. (R)-Lactate:NAD+ oxidoreductase (EC 1.1.1.28), encoded by (1312920_._5_._peg_._143 or 1312920_._5_._peg_._2346 or 1312920_._5_._peg_._655) or (1312920_._5_._peg_._143 or 1312920_._5_._peg_._2346 or 1312920_._5_._peg_._655).
- 2 Cytochrome c3+ + L-Lactate <=> Pyruvate + 2 H+ + 2 Cytochrome c2+ in the cytosol. (S)-Lactate:ferricytochrome-c 2-oxidoreductase (EC 1.1.2.3), encoded by 1312920_._5_._peg_._1530 or 1312920_._5_._peg_._2729 or 1312920_._5_._peg_._2789 or 1312920_._5_._peg_._695.
- ATP + Phosphate + Pyruvate <=> PPi + AMP + Phosphoenolpyruvate + 2 H+ in the cytosol. ATP:pyruvate,phosphate phosphotransferase (EC 2.7.9.1), encoded by 1312920_._5_._peg_._2535.
- Acetyl-CoA + Formate <=> CoA + Pyruvate in the cytosol. Acetyl-CoA:formate C-acetyltransferase (EC 2.3.1.54), encoded by 1312920_._5_._peg_._1625 or 1312920_._5_._peg_._1627.
- Oxaloacetate + H+ => CO2 + Pyruvate in the cytosol. oxaloacetate carboxy-lyase (pyruvate-forming) (EC 1.1.1.38, 1.1.1.40, 4.1.1.112), encoded by 1312920_._5_._peg_._2071 or 1312920_._5_._peg_._2079 or 1312920_._5_._peg_._2078 or 1312920_._5_._peg_._1712.
- H2O + NAD + L-Lactaldehyde <=> NADH + 2 H+ + L-Lactate in the cytosol. (S)-lactaldehyde:NAD+ oxidoreductase (EC 1.2.1.-, 1.2.1.21, 1.2.1.22), encoded by 1312920_._5_._peg_._2619.
- L-Lactate <=> Formate + Acetaldehyde in the cytosol. (S)-lactate acetaldehyde-lyase (formate-forming) (EC 4.1.2.36), encoded by 1312920_._5_._peg_._277 or 1312920_._5_._peg_._644 or 1312920_._5_._peg_._9.
- NAD + L-Malate => NADH + CO2 + Pyruvate in the cytosol. (S)-malate:NAD+ oxidoreductase (decarboxylating) (EC 1.1.1.38, 1.1.1.39), encoded by 1312920_._5_._peg_._812.
- NADP + L-Malate => NADPH + CO2 + Pyruvate in the cytosol. (S)-Malate:NADP+ oxidoreductase(oxaloacetate-decarboxylating) (EC 1.1.1.40), encoded by 1312920_._5_._peg_._3099.

Genes: 1312920_._5_._peg_._2000, 1312920_._5_._peg_._2332, 1312920_._5_._peg_._143, 1312920_._5_._peg_._2346, 1312920_._5_._peg_._655, 1312920_._5_._peg_._2071, 1312920_._5_._peg_._2079, 1312920_._5_._peg_._2078, 1312920_._5_._peg_._1712, 1312920_._5_._peg_._1530, 1312920_._5_._peg_._2729, 1312920_._5_._peg_._2789, 1312920_._5_._peg_._695, 1312920_._5_._peg_._2619, 1312920_._5_._peg_._2535, 1312920_._5_._peg_._812, 1312920_._5_._peg_._3099, 1312920_._5_._peg_._277, 1312920_._5_._peg_._644, 1312920_._5_._peg_._9, 1312920_._5_._peg_._1625, 1312920_._5_._peg_._1627